L-Ndelta-acetylornithine biosynthesis in Phaeodactylum tricornutum
Subsystem of 16bestgem Phaeodactylum tricornutum, a genome-scale metabolic model of Phaeodactylum tricornutum. It holds 6 reactions and 13 genes.

1. L-Arginine amidinohydrolase
   H2O + L-arginine <=> urea + L-ornithine  (cytosol)
   Genes: (PHATRDRAFT_40880) or (PHATRDRAFT_48866) or (PHATRDRAFT_38509) or (PHATRDRAFT_4423) or (PHATRDRAFT_9278) or (PHATR_43919) or (PHATR_4821)

2. Ornithine--oxo-glutarate aminotransferase
   L-ornithine + 2-oxoglutarate <=> L-glutamate + L-glutamate-5-semialdehyde  (cytosol)
   Genes: (PHATRDRAFT_27726) or (PHATRDRAFT_50577)

3. ATP:L-glutamate 5-phosphotransferase
   L-glutamate + ATP => γ-L-glutamyl 5-phosphate + ADP  (cytosol)
   Genes: PHATRDRAFT_18027 and PHATRDRAFT_55086

4. L-Glutamate-5-semialdehyde:NADP+ 5-oxidoreductase (phosphorylationg)
   γ-L-glutamyl 5-phosphate + NADPH + H+ => L-glutamate-5-semialdehyde + phosphate + NADP+  (cytosol)
   Genes: PHATRDRAFT_18027 and PHATRDRAFT_55086

5. L-glutamate 5-semialdehyde dehydratase (spontaneous)
   H+ + H2O + (S)-1-pyrroline-5-carboxylate <=> L-glutamate-5-semialdehyde  (cytosol)

6. RXN-14903
   an electron-transfer quinone + L-proline => an electron-transfer quinol + H+ + (S)-1-pyrroline-5-carboxylate  (cytosol)
   Genes: PHATR_13232 and PHATR_1155